acrylate degradation in an organism or community that the file does not name
Subsystem of Mada106 (Talon-Jost/SynCom), a genome-scale metabolic model of an organism or community that the file does not name. It holds 10 reactions and 5 genes.

reaction | equation | compartment | EC | gene rule | PMID
rxn02181_c0: 3-Hydroxypropionyl-CoA hydro-lyase | 3-Hydroxypropanoyl-CoA <=> H2O + Acrylyl-CoA | cytosol | 4.2.1.17 | gnl_DSMZ_unitig_0_quiver_consensus_41105_43258 or gnl_DSMZ_unitig_0_quiver_consensus_695741_694884 | -
rxn02260_c0: rxn02260 | H2O + 3-Hydroxypropanoyl-CoA => 2 H+ + CoA + Hydracrylic acid | cytosol | 3.1.2.4 | gnl_DSMZ_unitig_0_quiver_consensus_2788878_2787910 | -
rxn01174_c0: 3-hydroxypropanoate:NAD+ oxidoreductase | NAD + Hydracrylic acid <=> H+ + NADH + 3-Oxopropanoate | cytosol | 1.1.1.59 | gnl_DSMZ_unitig_0_quiver_consensus_1566447_1564852 | -
rxn00501_c0: 3-Oxopropanoate:NAD+ oxidoreductase (decarboxylating, CoA-acetylating) | NAD + CoA + 3-Oxopropanoate => CO2 + NADH + Acetyl-CoA | cytosol | 1.2.1.18 | gnl_DSMZ_unitig_0_quiver_consensus_3193474_3192038 | -
rxn00502_c0: 3-Oxopropanoate:NADP+ oxidoreductase (decarboxylating, CoA-acetylating) | NADP + CoA + 3-Oxopropanoate => CO2 + NADPH + Acetyl-CoA | cytosol | 1.2.1.18 | gnl_DSMZ_unitig_0_quiver_consensus_3193474_3192038 | -
rxn00532_c0: 3-oxopropanoate:NADP+ oxidoreductase (CoA-malonylating) | NADP + CoA + 3-Oxopropanoate <=> H+ + NADPH + Malonyl-CoA | cytosol | 1.2.1.18 | gnl_DSMZ_unitig_0_quiver_consensus_3193474_3192038 | -
rxn02261_c0: rxn02261 | H2O + 3-Hydroxypropanoyl-CoA => 2 H+ + CoA + Hydracrylic acid | cytosol | 3.1.2.4 | gnl_DSMZ_unitig_0_quiver_consensus_2788878_2787910 | -
rxn02406_c0: 3-Hydroxy-2-methylpropanoyl-CoA hydrolase | H2O + 3-Hydroxyisobutyryl-CoA => 2 H+ + CoA + 3-Hydroxyisobutyrate | cytosol | 3.1.2.4 | gnl_DSMZ_unitig_0_quiver_consensus_2788878_2787910 | -
rxn03433_c0: (S)-3-Hydroxyisobutyryl-CoA hydrolase | H2O + (S)-3-Hydroxyisobutyryl-CoA => H+ + CoA + 3-Hydroxyisobutyrate | cytosol | 3.1.2.4 | gnl_DSMZ_unitig_0_quiver_consensus_2788878_2787910 | -
rxn15401_c0: 3-Hydroxy-2-methylpropanoyl-CoA hydrolase | H2O + 3-Hydroxyisobutyryl-CoA => 2 H+ + CoA + (2R)-3-hydroxy-2-methylpropanoate | cytosol | 3.1.2.4 | gnl_DSMZ_unitig_0_quiver_consensus_2788878_2787910 | -